fatty acid biosynthesis initiation I in an organism or community that the file does not name
Subsystem of bin_145 (David-Lee86/min-com-choc), a genome-scale metabolic model of an organism or community that the file does not name. It holds 3 reactions and 5 genes.

1. RXN0-5055
   acetyl-CoA + a [carboxyl-carrier protein dimer]-N6-carboxybiotinyl-L-lysine => malonyl-CoA + a [biotin carboxyl-carrier-protein dimer]-N6-biotinyl-L-lysine  (cytosol)
   Genes: (bin_145_contig4_20578_21537_+) or (bin_145_contig11_29790_30701_+)

2. malonyl-ACP:[acyl-carrier-protein] transferase (MALONYL-COA-ACP-TRANSACYL-RXN)
   malonyl-CoA + a soluble [acyl-carrier protein] => coenzyme A + a malonyl-[acp]  (cytosol)
   Genes: (bin_145_contig18_41472_42044_-) or (bin_145_contig18_42079_42405_-)

3. beta-ketoacyl-ACP synthase (2) (2.3.1.180-RXN)
   acetyl-CoA + a malonyl-[acp] + H+ => an acetoacetyl-[acp] + coenzyme A + CO2  (cytosol)
   Genes: bin_145_contig18_42422_43375_-